Glyoxylate and dicarboxylate metabolism in Enterobacter lignolyticus G5
Subsystem of AGORA2 Enterobacter lignolyticus G5, a genome-scale metabolic model of Enterobacter lignolyticus G5, version 2.01. It holds 13 reactions and 19 genes.

1. Formate Dehydrogenase, EC 1.2.1.2
   Formate + NAD+ → CO2 + NADH  (cytosol)
   Genes: AO703_RS10525 or (AO703_RS10510 or AO703_RS10515) or AO703_RS10520 or (AO703_RS00040 or AO703_RS00035) or AO703_RS00025 or AO703_RS00030 or AO703_RS00045

2. Glycolaldehyde dehydrogenase, EC 1.2.1.21
   glycolaldehyde + H2O + NAD+ ⇌ glycolate + 2 H+ + NADH  (cytosol)
   Genes: AO703_RS11055

3. Glyoxylate synthase, reversible, EC 2.3.3.9
   CoA + H+ + L-malate ⇌ Acetyl-CoA + glyoxylate + H2O  (cytosol)
   Genes: AO703_RS01205

4. glyoxalate carboligase, EC 4.1.1.47
   2 glyoxylate + H+ → 2-Hydroxy-3-oxopropanoate + CO2  (cytosol)
   Genes: AO703_RS04460

5. hydroxypyruvate isomerase, EC 5.3.1.22
   3-hydroxypyruvate ⇌ 2-Hydroxy-3-oxopropanoate  (cytosol)
   Genes: AO703_RS04455

6. tartronate semialdehyde reductase irreversible
   2-Hydroxy-3-oxopropanoate + H+ + NADH → D-glycerate + NAD+  (cytosol)
   Genes: AO703_RS04450

7. (R,R)-tartrate carboxy-lyase (D-glycerate-forming), EC 4.1.1.73
   H+ + L-tartrate ⇌ CO2 + D-glycerate  (cytosol)
   Genes: AO703_RS08155 and AO703_RS08155

8. tartronate semialdehyde reductase, NADP, EC 1.1.1.60
   2-Hydroxy-3-oxopropanoate + H+ + NADPH ⇌ D-glycerate + NADP+  (cytosol)
   Genes: AO703_RS04450

9. Glyoxylate Oxidase
   glyoxylate + H2O + NAD+ → 2 H+ + NADH + oxalate(2-)  (cytosol)
   Genes: AO703_RS08330 or AO703_RS17850

10. lacaldehyde reductase (S-propane-1,2-diol forming), EC 1.1.1.77
   H+ + (S)-lactaldehyde + NADH ⇌ (S)-propane-1,2-diol + NAD+  (cytosol)
   Genes: AO703_RS05965

11. Phosphoglycolate Phosphatase, EC 3.1.3.18
   2-phosphonatoglycolate(3-) + H2O → glycolate + phosphate  (cytosol)
   Genes: AO703_RS19730

12. tartrate dehydrogenase, EC 1.1.1.93
   NAD+ + L-tartrate ⇌ H+ + NADH + Oxaloglycolate  (cytosol)
   Genes: AO703_RS08155 and AO703_RS08155

13. meso-Tartaric acid:NAD+ oxidoreductase, EC 1.1.1.93
   NAD+ + meso-Tartrate ⇌ H+ + NADH + Oxaloglycolate  (cytosol)
   Genes: AO703_RS08155 and AO703_RS08155

Genes: AO703_RS10525, AO703_RS10510, AO703_RS10515, AO703_RS10520, AO703_RS00040, AO703_RS00035, AO703_RS00025, AO703_RS00030, AO703_RS00045, AO703_RS11055, AO703_RS04460, AO703_RS08330, AO703_RS17850, AO703_RS01205, AO703_RS04455, AO703_RS05965, AO703_RS19730, AO703_RS08155, AO703_RS04450